# Sulfur cycle - Helicobacter pylori oki102
KEGG pathway hpyb01320
Organism: Helicobacter pylori oki102 (Prokaryotes > Bacteria > Campylobacterota > Helicobacter)
Genes are placed on KEGG's reference pathway by orthology. The organism may not use every step.
Class: Pathway map

[Reactions]
* Hydrogen sulfide => L-Cysteine. O-Acetyl-L-serine + Hydrogen sulfide <=> L-Cysteine + Acetate (R00897, EC 2.5.1.47). Catalysed by cysteine synthase: HPOKI102_00835.

[Modules complete in this genome]
* Cysteine biosynthesis, serine => cysteine (M00021)
